Fatty acid metabolism in Acinetobacter baumannii strain 470.3351
Subsystem of iCN718 strain model 470.3351, a genome-scale metabolic model of Acinetobacter baumannii strain 470.3351. It holds 9 reactions and 15 genes.

1. TAM2
   Dodecanoyl-ACP + Flavin adenine dinucleotide reduced + O2 <-> Acyl carrier protein + Beta hydroxy dodecanoic acid + Flavin adenine dinucleotide oxidized  (cytosol)
   Genes: ABAYE2014

2. TAM1
   Dodecanoyl-ACP + O2 + Rubredoxin reduced <-> Acyl carrier protein + Beta hydroxy dodecanoic acid + Rubredoxin oxidized  (cytosol)
   Genes: ABAYE2014

3. TAM3
   O2 + Rubredoxin reduced + Tetradecanoyl-ACP <-> Acyl carrier protein + Beta hydroxy tetradecanoic acid + Rubredoxin oxidized  (cytosol)
   Genes: ABAYE2014

4. TAM4
   Flavin adenine dinucleotide reduced + O2 + Tetradecanoyl-ACP <-> Acyl carrier protein + Beta hydroxy tetradecanoic acid + Flavin adenine dinucleotide oxidized  (cytosol)
   Genes: ABAYE2014

5. Rubredoxin oxidoreductase (RDXR)
   Nicotinamide adenine dinucleotide - reduced + 2 Rubredoxin oxidized <-> H+ + Nicotinamide adenine dinucleotide + 2 Rubredoxin reduced  (cytosol)
   Genes: (ABAYE1067 or ABAYE2799) or ABAYE2843

6. TAM5
   Alkane + O2 + Rubredoxin reduced <-> Primary alcohol + Rubredoxin oxidized  (cytosol)
   Genes: ABAYE2014

7. ALCDHYD
   Nicotinamide adenine dinucleotide + Primary alcohol <-> Aldehyde + Nicotinamide adenine dinucleotide - reduced  (cytosol)
   Genes: ABAYE0763 or ABAYE1463 or ABAYE1522 or ABAYE1861 or p2ABAYE0004 or p3ABAYE0020 or p3ABAYE0024

8. ALDDHYD
   Aldehyde + Nicotinamide adenine dinucleotide <-> 0.041 Beta hydroxy dodecanoic acid + 0.015 Decanoic acid + 0.048 Dodecanoic acid + 0.017 Heptadecanoic acid + 0.016 Heptadecenoic acid + 0.281 Hexadecanoic acid + 0.192 Hexadecenoic acid + Nicotinamide adenine dinucleotide - reduced + 0.008 Octadecanoic acid + 0.375 Octadecenoic acid + 0.003 Pentadecanoic acid + 0.003 Tetradecanoic acid  (cytosol)
   Genes: ABAYE1028 or ABAYE1460 or ABAYE2333 or ABAYE2837

9. FDR
   Nicotinamide adenine dinucleotide phosphate - reduced + Rubredoxin oxidized <-> H+ + Nicotinamide adenine dinucleotide phosphate + Rubredoxin reduced  (cytosol)
   Genes: ABAYE2843

Genes: ABAYE1067, ABAYE2799, ABAYE2843, ABAYE2014, ABAYE0763, ABAYE1463, ABAYE1522, ABAYE1861, p2ABAYE0004, p3ABAYE0020, p3ABAYE0024, ABAYE1028, ABAYE1460, ABAYE2333, ABAYE2837